One subsystem of blankName (saracardoso/Metabolic_Models), a genome-scale metabolic model of Homo sapiens: 23 reactions and 37 genes.

1. MAR00454, EC 2.7.1.28
   ATP + glyceraldehyde -> ADP + GAP + H+  (cytosol)
   Evidence: PMID 12125098
   KEGG R01059; MetaNetX MNXR104940

2. MAR04315, EC 1.1.1.14
   D-glucitol + NAD+ <-> fructose + H+ + NADH  (cytosol)
   Genes: SORD
   KEGG R00875; MetaNetX MNXR104283

3. MAR04310, EC 2.7.1.3
   ATP + fructose -> ADP + fructose-1-phosphate + H+  (cytosol)
   Genes: KHK
   Evidence: PMID 2996495, 7833921
   KEGG R00866; MetaNetX MNXR100936

4. MAR04318, EC 2.7.1.-
   ATP + fructose -> ADP + fructose-3-phosphate + H+  (cytosol)
   Genes: FAM20B or FN3KRP or NOL9 or FN3K or FGGY

5. MAR04319, EC 2.7.1.1
   ATP + fructose -> ADP + fructose-6-phosphate + H+  (cytosol)
   Genes: HKDC1 or HK1 or HK2 or HK3
   Evidence: PMID 16906315, 7061426, 7150652, 8717435
   KEGG R00760; MetaNetX MNXR100614

6. MAR04297, EC 2.7.1.105
   ATP + fructose-6-phosphate -> ADP + fructose-2,6-bisphosphate + H+  (cytosol)
   Genes: PFKFB4 or PFKFB2 or PFKFB1 or PFKFB3
   Evidence: PMID 7506254, 7688733
   KEGG R00757; MetaNetX MNXR102508

7. MAR04706, EC 3.1.3.46, 3.1.3.11
   fructose-2,6-bisphosphate + H2O -> fructose-6-phosphate + Pi  (cytosol)
   Genes: TIGAR or DLX4 or PFKFB4 or PFKFB2 or PFKFB1 or PFKFB3
   Evidence: PMID 11245921, 12379646, 15170386, 15581487, 16316985, 2837207
   KEGG R00763; MetaNetX MNXR106671, MNXR99466

8. MAR04383, EC 5.3.1.8
   fructose-6-phosphate <-> mannose-6-phosphate  (cytosol)
   Genes: MPI
   Evidence: PMID 10571009, 12231825, 15033941, 2085314, 7702210, 8381960
   KEGG R00772; MetaNetX MNXR101382, MNXR106679

9. MAR04385, EC 5.4.2.8
   mannose-6-phosphate -> mannose-1-phosphate  (cytosol)
   Genes: POLR3H or PMM1 or PMM2
   Evidence: PMID 10593562, 12889654, 15361947
   KEGG R01818; MetaNetX MNXR101729

10. MAR04320, EC 2.7.1.-
   ATP + mannose-1-phosphate -> ADP + D-mannose-1,6-bisphosphate + H+  (cytosol)
   Genes: FAM20B or FN3KRP or NOL9 or FN3K or FGGY
   Evidence: PMID 10085245
   MetaNetX MNXR103514

11. MAR04386, EC 2.7.7.22, 2.7.7.13
   GDP + H+ + mannose-1-phosphate -> GDP-mannose + Pi  (cytosol)
   Genes: GMPPA or RNF123 or GMPPB or AMIGO3
   Evidence: PMID 13876695
   KEGG R00883; MetaNetX MNXR101376

12. MAR04399, EC 4.2.1.47
   GDP-mannose -> GDP-4-dehydro-6-deoxy-D-mannose + H2O  (cytosol)
   Genes: GMDS
   Evidence: PMID 9893952
   KEGG R00888; MetaNetX MNXR100377

13. MAR04400, EC 1.1.1.271
   GDP-4-dehydro-6-deoxy-D-mannose + H+ + NADH -> GDP-L-fucose + NAD+  (cytosol)
   Genes: GFUS
   Evidence: PMID 10410995, 2428310, 9603974
   KEGG R05692; MetaNetX MNXR100108, MNXR105384

14. MAR04401, EC 2.7.7.30
   GDP-L-fucose + PPi <-> GTP + H+ + L-fucose-1-phosphate  (cytosol)
   Genes: TNNI3K or FPGT or FPGT-TNNI3K
   Evidence: PMID 5646162, 6251080
   KEGG R01951; MetaNetX MNXR99061

15. MAR04402, EC 2.7.1.52
   6-deoxy-L-galactose + ATP <-> ADP + H+ + L-fucose-1-phosphate  (cytosol)
   Genes: FCSK
   Evidence: PMID 12056818, 12413479
   KEGG R03161; MetaNetX MNXR107992, MNXR99595

16. MAR08768, EC 1.1.1.271
   GDP-4-dehydro-6-deoxy-D-mannose + H+ + NADPH -> GDP-L-fucose + NADP+  (cytosol)
   Genes: GFUS
   KEGG R05692; MetaNetX MNXR100108

17. MAR04387, EC 2.7.7.13
   GTP + H+ + mannose-1-phosphate -> GDP-mannose + PPi  (cytosol)
   Genes: GMPPA or GMPPB or AMIGO3
   Evidence: PMID 10025667, 8549746, 9451026
   KEGG R00885; MetaNetX MNXR101375

18. MAR04316, EC 1.1.1.21
   D-glucitol + NADP+ <-> glucose + H+ + NADPH  (cytosol)
   Genes: AKR1B1 or AKR1B10
   KEGG R01787; MetaNetX MNXR104287

19. Aldehyde Reductase, EC 1.1.1.21
   D-glucitol + NAD+ <-> glucose + H+ + NADH  (cytosol)
   Evidence: PMID 9537432
   MetaNetX MNXR103511

20. MAR04317, EC 2.7.1.-
   ATP + D-glucitol -> ADP + H+ + sorbitol-3-phosphate  (cytosol)
   Genes: FAM20B or FN3KRP or NOL9 or FN3K or FGGY
   Evidence: PMID 2211634
   MetaNetX MNXR103725

21. MAR04356, EC 4.1.2.13
   DHAP + glyceraldehyde -> fructose-1-phosphate  (cytosol)
   Genes: ALDOC or ALDOB or ALDOA or LOC112694756
   Evidence: PMID 5114731, 5655259, 6054986
   KEGG R02568; MetaNetX MNXR99460

22. MAR04403, EC 5.3.1.25
   6-deoxy-L-galactose -> L-fuculose  (cytosol)
   Evidence: PMID 457669, 5050937
   KEGG R03163; MetaNetX MNXR107994, MNXR99468

23. MAR04490, EC 2.7.1.1
   ATP + mannose -> ADP + H+ + mannose-6-phosphate  (cytosol)
   Genes: HKDC1 or HK1 or HK2 or HK3
   Evidence: PMID 16906315, 7061426, 7150652, 8717435
   KEGG R01326; MetaNetX MNXR95795

Subsystem: Fructose and mannose metabolism